The Consensus Genome-Scale Metabolic Model of Yeast (saranicolesousa/S4WC): Phenylalanine metabolism
Organism: Saccharomyces cerevisiae S288C
7 reactions and 13 genes.

reaction | equation | compartment | EC | gene rule | PMID
aldehyde dehydrogenase (2-phenylethanol, NAD) | H+ + NADH + phenylacetaldehyde → 2-phenylethanol + NAD | mitochondrion | 1.1.1.1 | ADH4 [YGL256W] or ADH3 [YMR083W] | 12499363
phenylpyruvate decarboxylase | H+ + keto-phenylpyruvate → CO2 + phenylacetaldehyde | cytoplasm | 4.1.1.43 | ARO10 [YDR380W] | 12902239
aldehyde dehydrogenase (2-phenylethanol, NAD) | H+ + NADH + phenylacetaldehyde → 2-phenylethanol + NAD | cytoplasm | 1.1.1.-, 1.1.1.1, 1.1.1.284 | ADH5 [YBR145W] or SFA1 [YDL168W] or ADH1 [YOL086C] | 12702265
aldehyde dehydrogenase (2-phenylethanol, NADP) | H+ + NADPH + phenylacetaldehyde → 2-phenylethanol + NADP(+) | cytoplasm | 1.1.1.2 | ADH7 [YCR105W] or ADH6 [YMR318C] | 11742541, 12423374
aldehyde dehydrogenase (phenylacetaldehyde, NAD) | H2O + NAD + phenylacetaldehyde → 2 H+ + NADH + phenylacetic acid | cytoplasm | 1.2.1.3 | ALD3 [YMR169C] or ALD2 [YMR170C] | 8801420
2-phenylacetamide amidohydrolase | H2O + 2-Phenylacetamide ⇌ ammonium + phenylacetic acid | cytoplasm | 3.5.1.4 | AMD2 [YDR242W] | -
D-phenylalanine N-acetyltransferase | acetyl-CoA + D-phenylalanine → CoA + N-acetyl-D-phenylalanine | cytoplasm | 2.3.1.36 | HPA3 [YEL066W] or HPA2 [YPR193C] | -

Genes: ADH5, SFA1, ADH1, ADH4, ADH3, ADH7, ADH6, ALD3, ALD2, ARO10, AMD2, HPA3, HPA2